iJB785 (SophiaSantos/DesignOptimizationMicrobialCommunities): Calvin cycle/Pentose phosphate pathway
Organism: Synechococcus elongatus PCC 7942 = FACHB-805
4 reactions and 12 genes.
The model file names no subsystems; reactions are grouped by the subsystem or pathway that their identifiers have in BiGG, VMH, KEGG or MetaCyc, so a group may be only a fragment of its pathway.

reaction | equation | compartment | EC | gene rule | PMID
PKETF: Phosphoketolase (fructose-6-phosphate utilizing) | D-Fructose 6-phosphate + Orthophosphate => D-Erythrose 4-phosphate + H2O + Acetyl phosphate | cytosol | - | Synpcc7942_2080 | -
RBPCcx: Ribulose-bisphosphate carboxylase | D-Ribulose 1,5-bisphosphate + 0.99 H2O + 0.99 CO2 + 0.01 Oxygen => 1.99 3-Phospho-D-glycerate + 0.01 2-Phosphoglycolate + 2 H+ | carboxysome | - | Synpcc7942_0284 and Synpcc7942_0285 and Synpcc7942_1421 and Synpcc7942_1422 and Synpcc7942_1423 and Synpcc7942_1424 and Synpcc7942_1425 and Synpcc7942_1426 and Synpcc7942_1427 | -
GLYOX_1: Glyoxalase I; Ni-dependent | (R)-S-Lactoylglutathione <=> Glutathione + Methylglyoxal | cytosol | 4.4.1.5 | Synpcc7942_0638 | -
PRUK: Phosphoribulokinase | D-Ribulose 5-phosphate + ATP => D-Ribulose 1,5-bisphosphate + H+ + ADP | cytosol | 2.7.1.19 | Synpcc7942_0977 | -